A KEGG organism pathway
Organism: Undibacterium sp. YM2 (Prokaryotes > Bacteria > Betaproteobacteria > Undibacterium)
The steps and any description are KEGG's general ones. This genome's genes are matched to them by orthology.
Only part of this genome's gene assignments is listed here.

[Reaction sequence 1 (genes listed for only part of it)]
Step 1: Phosphatidate => CDP-diacylglycerol. Reaction R01799.
Step 2: CDP-diacylglycerol => Phosphatidylserine. CDP-diacylglycerol + L-Serine <=> CMP + Phosphatidylserine (R01800, EC 2.7.8.8). Catalysed by CDP-diacylglycerol---serine O-phosphatidyltransferase: pssA-2 (UNDYM_0672); CDP-diacylglycerol---serine O-phosphatidyltransferase: pssA (UNDYM_3101).
Step 3: Phosphatidylserine => Phosphatidylethanolamine. Phosphatidylserine <=> Phosphatidylethanolamine + CO2 (R02055, EC 4.1.1.65). Catalysed by phosphatidylserine decarboxylase: psd (UNDYM_0950).

[Further reactions]
Phosphatidylcholine => 1-Acyl-sn-glycero-3-phosphocholine. Phosphatidylcholine + H2O <=> 1-Acyl-sn-glycero-3-phosphocholine + Fatty acid (R01315, EC 3.1.1.4). Catalysed by phospholipase A1/A2: pldA (UNDYM_1038).
Phosphatidylcholine => 2-Acyl-sn-glycero-3-phosphocholine. Phosphatidylcholine + H2O <=> 2-Acyl-sn-glycero-3-phosphocholine + Fatty acid (R01316, EC 3.1.1.32). Catalysed by phospholipase A1/A2: pldA.
sn-Glycerol 3-phosphate <=> Glycerone phosphate. sn-Glycerol 3-phosphate + NAD+ <=> Glycerone phosphate + NADH + H+ (R00842, EC 1.1.1.94). Catalysed by glycerol-3-phosphate dehydrogenase (NAD(P)+): gpsA (UNDYM_5191).
sn-Glycerol 3-phosphate <=> Glycerone phosphate. sn-Glycerol 3-phosphate + NADP+ <=> Glycerone phosphate + NADPH + H+ (R00844, EC 1.1.1.94). Catalysed by glycerol-3-phosphate dehydrogenase (NAD(P)+): gpsA.
sn-Glycerol 3-phosphate => 1-Acyl-sn-glycerol 3-phosphate. Acyl phosphate + sn-Glycerol 3-phosphate <=> 1-Acyl-sn-glycerol 3-phosphate + Orthophosphate (R12241, EC 2.3.1.275). Catalysed by acyl phosphate:glycerol-3-phosphate acyltransferase: plsY (UNDYM_1140).
Phosphatidylserine => 2-Acyl-sn-glycero-3-phosphoserine. Phosphatidylserine + H2O <=> 2-Acyl-sn-glycero-3-phosphoserine + Fatty acid (R04034, EC 3.1.1.32). Catalysed by phospholipase A1/A2: pldA.
Ethanolamine <=> Acetaldehyde. Ethanolamine <=> Acetaldehyde + Ammonia (R00749, EC 4.3.1.7). Catalysed by ethanolamine ammonia-lyase large subunit: eutB (UNDYM_4014); ethanolamine ammonia-lyase small subunit: eutC (UNDYM_4015).
Phosphatidylethanolamine => 1-Acyl-sn-glycero-3-phosphoethanolamine. Phosphatidylethanolamine + H2O <=> 1-Acyl-sn-glycero-3-phosphoethanolamine + Fatty acid (R02053, EC 3.1.1.4). Catalysed by phospholipase A1/A2: pldA.
Phosphatidylethanolamine => 2-Acyl-sn-glycero-3-phosphoethanolamine. Phosphatidylethanolamine + H2O <=> 2-Acyl-sn-glycero-3-phosphoethanolamine + Fatty acid (R02054, EC 3.1.1.32). Catalysed by phospholipase A1/A2: pldA.
CDP-diacylglycerol => Phosphatidylglycerophosphate. CDP-diacylglycerol + sn-Glycerol 3-phosphate <=> CMP + Phosphatidylglycerophosphate (R01801, EC 2.7.8.5). Catalysed by CDP-diacylglycerol---glycerol-3-phosphate 3-phosphatidyltransferase: pgsA (UNDYM_2000).

This pathway is Glycerophospholipid metabolism - Undibacterium sp. YM2.
KEGG pathway uny00564
Class: Metabolism > Lipid metabolism

[Modules complete in this genome]
Phosphatidylethanolamine (PE) biosynthesis, PA => PS => PE (M00093)
